Pyruvate metabolism in Ruminococcus flavefaciens XPD3002
Subsystem of EMBL GEMs Ruminococcus flavefaciens XPD3002, a genome-scale metabolic model of Ruminococcus flavefaciens XPD3002. It holds 9 reactions and 7 genes.
The model file names no subsystems; reactions are grouped by the subsystem or pathway that their identifiers have in BiGG, VMH, KEGG or MetaCyc, so a group may be only a fragment of its pathway.

reaction | equation | compartment | EC | gene rule | PMID
ACKr: Acetate kinase | Acetate + ATP <-> Acetyl phosphate + ADP | cytosol | 2.7.2.15 | WP_075424465.1 or WP_082334843.1 | -
PTAr: Phosphotransacetylase | Acetyl-CoA + Phosphate <-> Acetyl phosphate + CoA | cytosol | 2.3.1.8 | WP_075425551.1 | -
ALCD2x: Alcohol dehydrogenase (ethanol) | Ethanol + NAD+ <-> Acetaldehyde + H+ + NADH | cytosol | 1.1.1.71 | WP_075423208.1 | -
ACALD: Acetaldehyde dehydrogenase (acetylating) | Acetaldehyde + CoA + NAD+ <-> Acetyl-CoA + H+ + NADH | cytosol | 1.2.1.10 | WP_075423208.1 | -
LacR: Lactate racemase | L-Lactate <-> D-Lactate | cytosol | 5.1.2.1 | - | -
LALDO: D-Lactaldehyde NAD+ oxidoreductase (glutathione-formylating) | Reduced glutathione + D-Lactaldehyde + NAD+ <-> H+ + (R)-S-Lactoylglutathione + NADH | cytosol | - | - | -
OAADC: Oxaloacetate decarboxylase | H+ + Oxaloacetate -> CO2 + Pyruvate | cytosol | 4.1.1.3 | WP_075424496.1 | -
PFL: Pyruvate formate lyase | CoA + Pyruvate -> Acetyl-CoA + Formate | cytosol | 2.3.1.54 | WP_075423582.1 or (WP_075423582.1 and WP_075424706.1) | -
OAADCS: Oxaloacetate decarboxylase sodium pump | H+ [cytosol] + 2 Sodium [cytosol] + Oxaloacetate [cytosol] -> CO2 [cytosol] + Pyruvate [cytosol] + 2 Sodium [periplasm] | several | - | - | -